AGORA2 Salmonella enterica subsp enterica serovar Enteritidis str CDC 2010K 1745: Peptide metabolism
Organism: Salmonella enterica subsp enterica serovar Enteritidis str CDC 2010K 1745
18 reactions and 7 genes.

1. Hydrolysis of L-alanyl-L-aspartate (ALAASP1c), EC 3.4.11.23
   L-alanyl-L-aspartate + H2O <-> L-alanine + L-aspartate  (cytosol)
   Genes: SEEE1745_RS28550 or SEEE1745_RS39990 or SEEE1745_RS32275 or SEEE1745_RS30270 or SEEE1745_RS39570 or SEEE1745_RS33460 or (SEEE1745_RS39570 or SEEE1745_RS26190)

2. Hydrolysis of L-alanyl-L-glutamine (ALAGLN1c), EC 3.4.11.23
   L-alanyl-L-glutamine + H2O <-> L-alanine + L-glutamine  (cytosol)
   Genes: SEEE1745_RS28550 or SEEE1745_RS39990 or SEEE1745_RS32275 or SEEE1745_RS30270 or SEEE1745_RS39570 or SEEE1745_RS33460 or (SEEE1745_RS39570 or SEEE1745_RS26190)

3. Hydrolysis of L-alanyl-L-glutamate (ALAGLU1c), EC 3.4.11.23
   L-alanyl-L-glutamate + H2O <-> L-alanine + L-glutamate  (cytosol)
   Genes: SEEE1745_RS28550 or SEEE1745_RS39990 or SEEE1745_RS32275 or SEEE1745_RS30270 or SEEE1745_RS39570 or SEEE1745_RS33460 or (SEEE1745_RS26190 or SEEE1745_RS39570)

4. Hydrolysis of L-alanylglycine (ALAGLY1c), EC 3.4.11.23
   L-alanylglycine + H2O <-> L-alanine + Glycine  (cytosol)
   Genes: SEEE1745_RS28550 or SEEE1745_RS39990 or SEEE1745_RS32275 or SEEE1745_RS30270 or SEEE1745_RS39570 or SEEE1745_RS33460 or (SEEE1745_RS26190 or SEEE1745_RS39570)

5. Hydrolysis of L-alanyl-L-histidine (ALAHIS1c), EC 3.4.11.23
   L-alanyl-L-histidine + H2O <-> L-alanine + L-histidine  (cytosol)
   Genes: SEEE1745_RS28550 or SEEE1745_RS39990 or SEEE1745_RS32275 or SEEE1745_RS30270 or SEEE1745_RS39570 or SEEE1745_RS33460 or (SEEE1745_RS26190 or SEEE1745_RS39570)

6. Hydrolysis of L-alanyl-L-leucine (ALALEU1c), EC 3.4.11.23
   L-alanyl-L-leucine + H2O <-> L-alanine + L-leucine  (cytosol)
   Genes: SEEE1745_RS28550 or SEEE1745_RS39990 or SEEE1745_RS32275 or SEEE1745_RS30270 or SEEE1745_RS39570 or SEEE1745_RS33460 or (SEEE1745_RS26190 or SEEE1745_RS39570)

7. Hydrolysis of L-alanyl-L-threonine (ALATHR1c), EC 3.4.11.23
   L-alanyl-L-threonine + H2O <-> L-alanine + L-threonine  (cytosol)
   Genes: SEEE1745_RS28550 or SEEE1745_RS39990 or SEEE1745_RS32275 or SEEE1745_RS30270 or SEEE1745_RS39570 or SEEE1745_RS33460 or (SEEE1745_RS26190 or SEEE1745_RS39570)

8. Hydrolysis of L-methionyl-L-alanine (METALA1c), EC 3.4.11.23
   H2O + L-methionyl-L-alanine <-> L-alanine + L-methionine  (cytosol)
   Genes: SEEE1745_RS28550 or SEEE1745_RS39990 or SEEE1745_RS32275 or SEEE1745_RS30270 or SEEE1745_RS39570 or SEEE1745_RS33460 or (SEEE1745_RS39570 or SEEE1745_RS26190)

9. Hydrolysis of Glycyl-L-methionine (GLYMET1c), EC 3.4.11.23
   Glycyl-L-methionine + H2O <-> Glycine + L-methionine  (cytosol)
   Genes: SEEE1745_RS28550 or SEEE1745_RS39990 or SEEE1745_RS32275 or SEEE1745_RS30270 or SEEE1745_RS39570 or SEEE1745_RS33460 or (SEEE1745_RS26190 or SEEE1745_RS39570)

10. Hydrolysis of Glycyl-L-asparagine (GLYASN1c), EC 3.4.11.23
   Glycyl-L-asparagine + H2O <-> L-asparagine + Glycine  (cytosol)
   Genes: SEEE1745_RS28550 or SEEE1745_RS39990 or SEEE1745_RS32275 or SEEE1745_RS30270 or SEEE1745_RS39570 or SEEE1745_RS33460 or (SEEE1745_RS39570 or SEEE1745_RS26190)

11. Hydrolysis of Glycyl-L-aspartate (GLYASP1c), EC 3.4.11.23
   Glycyl-L-aspartate + H2O <-> L-aspartate + Glycine  (cytosol)
   Genes: SEEE1745_RS28550 or SEEE1745_RS39990 or SEEE1745_RS32275 or SEEE1745_RS30270 or SEEE1745_RS39570 or SEEE1745_RS33460 or (SEEE1745_RS39570 or SEEE1745_RS26190)

12. Hydrolysis of Glycyl-L-glutamine (GLYGLN1c), EC 3.4.11.23
   Glycyl-L-glutamine + H2O <-> L-glutamine + Glycine  (cytosol)
   Genes: SEEE1745_RS28550 or SEEE1745_RS39990 or SEEE1745_RS32275 or SEEE1745_RS30270 or SEEE1745_RS39570 or SEEE1745_RS33460 or (SEEE1745_RS26190 or SEEE1745_RS39570)

13. Hydrolysis of Glycyl-L-glutamate (GLYGLU1c), EC 3.4.11.23
   Glycyl-L-glutamate + H2O <-> L-glutamate + Glycine  (cytosol)
   Genes: SEEE1745_RS28550 or SEEE1745_RS39990 or SEEE1745_RS32275 or SEEE1745_RS30270 or SEEE1745_RS39570 or SEEE1745_RS33460 or (SEEE1745_RS26190 or SEEE1745_RS39570)

14. Hydrolysis of Glycylleucine (GLYLEUHYDROc), EC 3.4.11.2
   Glycylleucine + H2O <-> Glycine + L-leucine  (cytosol)
   Genes: SEEE1745_RS28550 or SEEE1745_RS39990 or SEEE1745_RS32275 or SEEE1745_RS30270 or SEEE1745_RS39570 or SEEE1745_RS33460 or (SEEE1745_RS39570 or SEEE1745_RS26190)

15. Hydrolysis of Glycylphenylalanine (GLYPHEHYc), EC 3.4.11.2
   Glycylphenylalanine + H2O <-> Glycine + L-phenylalanine  (cytosol)
   Genes: SEEE1745_RS28550 or SEEE1745_RS39990 or SEEE1745_RS32275 or SEEE1745_RS30270 or SEEE1745_RS39570 or SEEE1745_RS33460 or (SEEE1745_RS26190 or SEEE1745_RS39570)

16. Hydrolysis of Prolylglycine (GLYPROPRO1c), EC 3.4.13.18
   Glycylproline + H2O <-> Glycine + L-proline  (cytosol)
   Genes: SEEE1745_RS28550 or SEEE1745_RS39990 or SEEE1745_RS32275 or SEEE1745_RS30270 or SEEE1745_RS39570 or SEEE1745_RS33460 or (SEEE1745_RS39570 or SEEE1745_RS26190)

17. Hydrolysis of Glycyl-L-tyrosine (GLYTYR1c), EC 3.4.11.23
   Glycyl-L-tyrosine + H2O <-> Glycine + L-tyrosine  (cytosol)
   Genes: SEEE1745_RS28550 or SEEE1745_RS39990 or SEEE1745_RS32275 or SEEE1745_RS30270 or SEEE1745_RS39570 or SEEE1745_RS33460 or (SEEE1745_RS39570 or SEEE1745_RS26190)

18. Gly-Cys aminopeptidase (AMPTASEGC)
   Gly-Cys + H2O -> L-cysteine + Glycine  (cytosol)
   Genes: SEEE1745_RS28550 or SEEE1745_RS39990 or SEEE1745_RS32275 or SEEE1745_RS30270 or SEEE1745_RS39570 or SEEE1745_RS33460 or (SEEE1745_RS26190 or SEEE1745_RS39570)